AGORA2 Escherichia coli O26 H11 str 11368: Phenylalanine metabolism
Organism: Escherichia coli O26 H11 str 11368
26 reactions and 30 genes.

- 3-hydroxycinnamic acid + proton + Nicotinamide adenine dinucleotide - reduced + O2 -> 2,3-dihydroxicinnamic acid + Water + Nicotinamide adenine dinucleotide in the cytosol. 3-hydroxycinnamate hydroxylase (EC 1.14.13.-), encoded by ECO26_RS01955. MetaNetX MNXR156.
- 3-(3-hydroxy-phenyl)propionate + proton + Nicotinamide adenine dinucleotide - reduced + O2 -> 3-(2,3-Dihydroxyphenyl)propanoate + Water + Nicotinamide adenine dinucleotide in the cytosol. 3-(3-hydroxy-phenyl)propionate hydroxylase (EC 1.14.13.-), encoded by ECO26_RS01955. MetaNetX MNXR162.
- trans-Cinnamate + proton + Nicotinamide adenine dinucleotide - reduced + O2 -> cis-3-(3-carboxyethenyl)-3,5-cyclohexadiene-1,2-diol + Nicotinamide adenine dinucleotide in the cytosol. Cinnamate dioxygenase (EC 1.14.12.19, 1.14.12.-), encoded by ECO26_RS18690 or ECO26_RS18695. MetaNetX MNXR1169.
- cis-3-(3-carboxyethenyl)-3,5-cyclohexadiene-1,2-diol + Nicotinamide adenine dinucleotide -> 2,3-dihydroxicinnamic acid + proton + Nicotinamide adenine dinucleotide - reduced in the cytosol. 2,3-dihydroxycinnamate dehydrogenase (EC 1.3.1.87), encoded by ECO26_RS18705. MetaNetX MNXR1546.
- D-Erythrose 4-phosphate + Water + Phosphoenolpyruvate -> 2-Dehydro-3-deoxy-D-arabino-heptonate 7-phosphate + hydrogenphosphate in the cytosol. 3-deoxy-D-arabino-heptulosonate 7-phosphate synthetase (EC 4.1.2.15), encoded by unknown gene and (ECO26_RS04250 or ECO26_RS12675 or ECO26_RS19030) and unknown gene. MetaNetX MNXR1486.
- 2-Dehydro-3-deoxy-D-arabino-heptonate 7-phosphate -> 3-Dehydroquinate + hydrogenphosphate in the cytosol. 3-dehydroquinate synthase (EC 4.2.3.4), encoded by ECO26_RS23475. MetaNetX MNXR1594.
- 3-Dehydroquinate -> 3-Dehydroshikimate + Water in the cytosol. 3-dehydroquinate dehydratase, irreversible (EC 4.2.1.10), encoded by ECO26_RS12610. MetaNetX MNXR55233.
- 3-Dehydroshikimate + proton + Nicotinamide adenine dinucleotide phosphate - reduced <-> Nicotinamide adenine dinucleotide phosphate + Shikimate in the cytosol. shikimate dehydrogenase (EC 1.1.1.25), encoded by ECO26_RS22995 or ECO26_RS12605. MetaNetX MNXR55917.
- ATP + Shikimate -> ADP + proton + Shikimate 5-phosphate in the cytosol. shikimate kinase (EC 2.7.1.71), encoded by 573235.3.4585_1.peg. MetaNetX MNXR4842.
- Phosphoenolpyruvate + Shikimate 5-phosphate <-> 5-O-(1-Carboxyvinyl)-3-phosphoshikimate + hydrogenphosphate in the cytosol. 3-phosphoshikimate 1-carboxyvinyltransferase (EC 2.5.1.19), encoded by 573235.3.1058_6.peg. MetaNetX MNXR4464.
- 5-O-(1-Carboxyvinyl)-3-phosphoshikimate -> chorismate + hydrogenphosphate in the cytosol. chorismate synthase (EC 4.2.3.5), encoded by 573235.3.3388_9.peg. MetaNetX MNXR1160.
- chorismate -> Prephenate in the cytosol. chorismate mutase (EC 5.4.99.5), encoded by 573235.3.3712_10_13.peg or 573235.3.3713_10_23.peg or 573235.3.500_10.peg. MetaNetX MNXR1159.
- L-Arogenate + Oxaloacetate <-> L-aspartate + Prephenate in the cytosol. L-arogenate:2-oxoglutarate aminotransferase (EC 2.6.1.57), encoded by 573235.3.1080_16_21.peg or 573235.3.1080_16_21.peg or 573235.3.2071_21.peg or 573235.3.2072_21.peg or 573235.3.2995_20.peg or 573235.3.5334_16.peg or 573235.3.5730_21.peg. MetaNetX MNXR8691.
- proton + Prephenate -> Carbon dioxide + Water + keto-phenylpyruvate in the cytosol. prephenate dehydratase (EC 4.2.1.51), encoded by 573235.3.3712_10_13.peg. MetaNetX MNXR4404.
- 2-Oxoglutarate + L-phenylalanine <-> L-glutamate + keto-phenylpyruvate in the cytosol. Phenylalanine Transaminase (EC 2.6.1.1, 2.6.1.42, 2.6.1.5, 2.6.1.57, 2.6.1.58, 2.6.1.9), encoded by 573235.3.1080_16_21.peg or 573235.3.1080_16_21.peg or 573235.3.2071_21.peg or 573235.3.2072_21.peg or 573235.3.2995_20.peg or 573235.3.5334_16.peg or 573235.3.5730_21.peg. Rhea 25155; KEGG R00694; MetaNetX MNXR102631.
- Water + 2-Hydroxy-6-oxonona-2,4-diene-1,9-dioate -> proton + 2-Oxopent-4-enoate + Succinate in the cytosol. 2-hydroxy-6-ketonona-2,4-dienedioic acid hydrolase (EC 3.7.1.-), encoded by ECO26_RS01965. MetaNetX MNXR71753.
- Water + 2-Oxopent-4-enoate -> 4-Hydroxy-2-oxopentanoate in the cytosol. 2-oxopent-4-enoate hydratase (EC 4.2.1.80), encoded by ECO26_RS01970. MetaNetX MNXR69594.
- 4-Hydroxy-2-oxopentanoate -> Acetaldehyde + Pyruvate in the cytosol. 4-hydroxy-2-oxopentanoate aldolase (EC 4.1.3.39), encoded by ECO26_RS01980. MetaNetX MNXR2997.
- Water + 2-hydroxy-6-ketononatrienedioate -> Fumarate + proton + 2-Oxopent-4-enoate in the cytosol. 2-hydroxy-6-ketononotrienedioate hydrolase (EC 3.7.1.14), encoded by ECO26_RS01965. MetaNetX MNXR79300.
- proton + Melilotate + Nicotinamide adenine dinucleotide - reduced + O2 -> 3-(2,3-Dihydroxyphenyl)propanoate + Water + Nicotinamide adenine dinucleotide in the cytosol. Melilotate 3-monooxygenase (EC 1.14.13.4), encoded by ECO26_RS01955. MetaNetX MNXR7422.
- proton + Nicotinamide adenine dinucleotide - reduced + O2 + Phenylpropanoate -> cis-3-(3-carboxyethyl)-3,5-cyclohexadiene-1,2-diol + Nicotinamide adenine dinucleotide in the cytosol. Phenylpropanoate Dioxygenase (EC 1.14.12.19), encoded by ECO26_RS18690 or ECO26_RS18695 or (ECO26_RS18710 and ECO26_RS18700). MetaNetX MNXR4410.
- cis-3-(3-carboxyethyl)-3,5-cyclohexadiene-1,2-diol + Nicotinamide adenine dinucleotide -> 3-(2,3-Dihydroxyphenyl)propanoate + proton + Nicotinamide adenine dinucleotide - reduced in the cytosol. 2,3-dihydroxyphenylpropionate dehydrogenase (EC 1.3.1.87), encoded by ECO26_RS18705. MetaNetX MNXR1582.
- Water + Nicotinamide adenine dinucleotide + phenylacetaldehyde -> 2 proton + Nicotinamide adenine dinucleotide - reduced + phenylacetate in the cytosol. Phenylacetaldehyde:NAD+ Oxidoreductase Phenylalanine Metabolism Styrene Degradation (EC 1.2.1.5), encoded by ECO26_RS10420. MetaNetX MNXR652.
- ATP + Coenzyme A + phenylacetate -> AMP + phenylacetyl-CoA(4-) + Diphosphate in the cytosol. Phenylacetate Coenzyme A Ligase (EC 6.2.1.30), encoded by ECO26_RS10485. Rhea 20959; KEGG R02539; MetaNetX MNXR102315.
- Water + O2 + phenylacetyl-CoA(4-) -> cis-dihydrodiol derivative of phenylacetyl-CoA in the cytosol. predicted multicomponent oxygenase/reductase subunit for phenylacetic acid degradation (EC 1.14.13.149), no gene assigned.
- Coenzyme A + cis-dihydrodiol derivative of phenylacetyl-CoA + Water -> Acetyl-CoA + 3-hydroxyadipyl-CoA in the cytosol. Beta-ketoadipyl-CoA thiolase (EC 2.3.1.16), no gene assigned.